A KEGG organism pathway
Organism: Burkholderia mallei SAVP1 (Prokaryotes > Bacteria > Betaproteobacteria > Burkholderia)
The steps and any description are KEGG's general ones. This genome's genes are matched to them by orthology.

[Reactions]
2-Fluorobenzoate => 2-Fluorocyclohexadiene-cis,cis-1,2-diol-1-carboxylate. 2-Fluorobenzoate + NADH + H+ + Oxygen <=> 2-Fluorocyclohexadiene-cis,cis-1,2-diol-1-carboxylate + NAD+ (R08100, EC 1.14.12.10). Catalysed by benzoate/toluate 1,2-dioxygenase subunit alpha: benA (BMASAVP1_1360); benzoate/toluate 1,2-dioxygenase subunit beta: benB (BMASAVP1_1359); benzoate/toluate 1,2-dioxygenase reductase component: benC (BMASAVP1_1358).
2-Fluorobenzoate => 6-Fluorocyclohexadiene-cis,cis-1,2-diol-1-carboxylate. 2-Fluorobenzoate + NADH + H+ + Oxygen <=> 6-Fluorocyclohexadiene-cis,cis-1,2-diol-1-carboxylate + NAD+ (R08101, EC 1.14.12.10). Catalysed by benzoate/toluate 1,2-dioxygenase subunit alpha: benA; benzoate/toluate 1,2-dioxygenase subunit beta: benB; benzoate/toluate 1,2-dioxygenase reductase component: benC.
3-Fluorocatechol => 2-Fluoro-cis,cis-muconate. 3-Fluorocatechol + Oxygen <=> 2-Fluoro-cis,cis-muconate (R08114, EC 1.13.11.1). Catalysed by catechol 1,2-dioxygenase: catA (BMASAVP1_1374).
5-Fluoromuconolactone => 2-Maleylacetate. 5-Fluoromuconolactone + H2O <=> 2-Maleylacetate + Hydrofluoric acid (R08120, EC 3.1.1.45). Catalysed by carboxymethylenebutenolidase: BMASAVP1_1506, BMASAVP1_A3413.
4-Fluorocatechol => 3-Fluoro-cis,cis-muconate. 4-Fluorocatechol + Oxygen <=> 3-Fluoro-cis,cis-muconate (R08115, EC 1.13.11.1). Catalysed by catechol 1,2-dioxygenase: catA.
3-Fluoro-cis,cis-muconate <=> 4-Fluoromuconolactone (R08116, EC 5.5.1.1). Catalysed by muconate cycloisomerase: catB (BMASAVP1_1375).
4-Fluoromuconolactone => 2-Maleylacetate. 4-Fluoromuconolactone + H2O <=> 2-Maleylacetate + Hydrofluoric acid (R08121, EC 3.1.1.45). Catalysed by carboxymethylenebutenolidase: BMASAVP1_1506, BMASAVP1_A3413.
3-Fluorobenzoate => 3-Fluorocyclohexadiene-cis,cis-1,2-diol-1-carboxylate. 3-Fluorobenzoate + NADH + Oxygen + H+ <=> 3-Fluorocyclohexadiene-cis,cis-1,2-diol-1-carboxylate + NAD+ (R08108, EC 1.14.12.10). Catalysed by benzoate/toluate 1,2-dioxygenase subunit alpha: benA; benzoate/toluate 1,2-dioxygenase subunit beta: benB; benzoate/toluate 1,2-dioxygenase reductase component: benC.
3-Fluorocyclohexadiene-cis,cis-1,2-diol-1-carboxylate => 3-Fluorocatechol. 3-Fluorocyclohexadiene-cis,cis-1,2-diol-1-carboxylate + NAD+ <=> 3-Fluorocatechol + NADH + CO2 + H+ (R08111, EC 1.3.1.25). Catalysed by dihydroxycyclohexadiene carboxylate dehydrogenase: benD (BMASAVP1_1357).
3-Fluorobenzoate => 5-Fluorocyclohexadiene-cis,cis-1,2-diol-1-carboxylate. 3-Fluorobenzoate + NADH + H+ + Oxygen <=> 5-Fluorocyclohexadiene-cis,cis-1,2-diol-1-carboxylate + NAD+ (R08109, EC 1.14.12.10). Catalysed by benzoate/toluate 1,2-dioxygenase subunit alpha: benA; benzoate/toluate 1,2-dioxygenase subunit beta: benB; benzoate/toluate 1,2-dioxygenase reductase component: benC.
5-Fluorocyclohexadiene-cis,cis-1,2-diol-1-carboxylate => 4-Fluorocatechol. 5-Fluorocyclohexadiene-cis,cis-1,2-diol-1-carboxylate + NAD+ <=> 4-Fluorocatechol + NADH + CO2 + H+ (R08112, EC 1.3.1.25). Catalysed by dihydroxycyclohexadiene carboxylate dehydrogenase: benD.
4-Fluorobenzoate => 4-Fluorocyclohexadiene-cis,cis-1,2-diol-1-carboxylate. 4-Fluorobenzoate + NADH + H+ + Oxygen <=> 4-Fluorocyclohexadiene-cis,cis-1,2-diol-1-carboxylate + NAD+ (R08110, EC 1.14.12.10). Catalysed by benzoate/toluate 1,2-dioxygenase subunit alpha: benA; benzoate/toluate 1,2-dioxygenase subunit beta: benB; benzoate/toluate 1,2-dioxygenase reductase component: benC.
4-Fluorocyclohexadiene-cis,cis-1,2-diol-1-carboxylate => 4-Fluorocatechol. 4-Fluorocyclohexadiene-cis,cis-1,2-diol-1-carboxylate + NAD+ <=> 4-Fluorocatechol + NADH + CO2 + H+ (R08113, EC 1.3.1.25). Catalysed by dihydroxycyclohexadiene carboxylate dehydrogenase: benD.

Name of this pathway: Fluorobenzoate degradation - Burkholderia mallei SAVP1
KEGG pathway bmv00364
Class: Metabolism > Xenobiotics biodegradation and metabolism
